1196180.3 (emmamglass/PATHGENN): D-Alanine metabolism
Organism: Listeria monocytogenes serotype 1/2a str. 02-5993
4 reactions and 7 genes.
The model file names no subsystems; reactions are grouped by the subsystem or pathway that their identifiers have in BiGG, VMH, KEGG or MetaCyc, so a group may be only a fragment of its pathway.
Identifiers like lmn:LM5578_0966 are KEGG genes, often of other species, which seem to stand in for this genome's matching genes.

- L-Alanine <-> D-Alanine in the cytosol. ALAR (EC 5.1.1.1), encoded by lmn:LM5578_0966 or rrs:RoseRS_2559.
- ATP + 2 D-Alanine -> ADP + Phosphate + H+ + Ala-Ala in the cytosol. ALAALAr (EC 6.3.2.4), encoded by emt:CPZ25_010890 or lmn:LM5578_0934.
- (Ribitol phosphate)n + ATP + D-Alanine <-> O-D-Alanyl-poly(ribitol phosphate) + PPi + AMP + H+ in the cytosol. D-Alanine:poly(ribitol phosphate) ligase (AMP-forming) (EC 6.1.1.13), encoded by lmt:LMRG_02073 or lmo:lmo0972.
- 2-Oxoglutarate + D-Alanine <-> Pyruvate + D-Glutamate in the cytosol. D-Alanine Aminotransferase (EC 2.6.1.21), encoded by lmn:LM5578_1766.

Genes: lmn:LM5578_0966, rrs:RoseRS_2559, emt:CPZ25_010890, lmn:LM5578_0934, lmt:LMRG_02073, lmo:lmo0972, lmn:LM5578_1766